AGORA2 Bacillus halodurans C 125: Tyrosine metabolism
Organism: Bacillus halodurans C 125
7 reactions and 9 genes.

1. 3, 4-Dihydroxyphenylethyleneglycol:NAD+ Oxidoreductase, EC 1.1.1.1
   3,4-Dihydroxymandelaldehyde + proton + Nicotinamide adenine dinucleotide - reduced <=> 3,4-Dihydroxyphenylethyleneglycol + Nicotinamide adenine dinucleotide  (cytosol)
   Genes: g.598.peg.3740 or g.598.peg.3204 or g.598.peg.3427

2. 3-Hydroxyphenylacetate,NADH:oxygen oxidoreductase (3-hydroxylating), EC 1.14.13.3
   3-Hydroxyphenylacetate + proton + Nicotinamide adenine dinucleotide - reduced + O2 => (3,4-dihydroxyphenyl)acetate + Water + Nicotinamide adenine dinucleotide  (cytosol)
   Genes: g.598.peg.3706

3. 4-hydroxyphenylacetate,nadh[c]:oxygen oxidoreductase (3-hydroxylating), EC 1.14.13.3
   4-hydroxyphenylacetate + proton + Nicotinamide adenine dinucleotide - reduced + O2 => (3,4-dihydroxyphenyl)acetate + Water + Nicotinamide adenine dinucleotide  (cytosol)
   Genes: g.598.peg.3706

4. prephenate dehydrogenase, EC 1.3.1.12
   Nicotinamide adenine dinucleotide + Prephenate => 3-(4-hydroxyphenyl)pyruvate + Carbon dioxide + Nicotinamide adenine dinucleotide - reduced  (cytosol)
   Genes: 272558.8.1738_15.peg

5. Tyrosine Transaminase, EC 2.6.1.1, 2.6.1.5, 2.6.1.57, 2.6.1.9
   2-Oxoglutarate + L-tyrosine <=> 3-(4-hydroxyphenyl)pyruvate + L-glutamate  (cytosol)
   Genes: 272558.8.1737_17_20.peg or 272558.8.1737_17_20.peg or 272558.8.1769_21.peg or 272558.8.2290_21_16.peg or 272558.8.2290_21_16.peg

6. PrephenateNADP+ oxidoreductase(decarboxylating), EC 1.3.1.13
   Nicotinamide adenine dinucleotide phosphate + Prephenate => 3-(4-hydroxyphenyl)pyruvate + Carbon dioxide + Nicotinamide adenine dinucleotide phosphate - reduced  (cytosol)
   Genes: g.598.peg.191

7. L tyrosine phenol lyase deaminating pyruvate forming, EC 4.1.99.19
   Water + L-tyrosine => Ammonium + Phenol + Pyruvate  (cytosol)

Genes: g.598.peg.3740, g.598.peg.3204, g.598.peg.3427, g.598.peg.3706, 272558.8.1738_15.peg, g.598.peg.191, 272558.8.1737_17_20.peg, 272558.8.1769_21.peg, 272558.8.2290_21_16.peg